iKS1119 (Aruldoss-Immanuel/Community_model): Glycine, serine and threonine metabolism
Organism: Bacteroides thetaiotaomicron VPI-5482
3 reactions and 2 genes.
The model file names no subsystems; reactions are grouped by the subsystem or pathway that their identifiers have in BiGG, VMH, KEGG or MetaCyc, so a group may be only a fragment of its pathway.

1. glycine-cleavage complex, EC 1.4.4.2
   Lipoylprotein + Glycine + H+ => S-Aminomethyldihydrolipoylprotein + CO2  (cytosol)
   Genes: BT_1147

2. D-Glycerate:NADP+ 2-oxidoreductase
   D-tartrate + Nicotinamide adenine dinucleotide => Hydroxypyruvate + Nicotinamide adenine dinucleotide - reduced + H+  (cytosol)
   Genes: BT_1207 Closed in the default model.

3. glycine:lipoylprotein oxidoreductase (decarboxylating and
   Glycine + Lipoylprotein => S-Aminomethyldihydrolipoylprotein + CO2  (cytosol)
   Genes: BT_1147 Closed in the default model.

Genes: BT_1147, BT_1207